A KEGG organism pathway
Organism: Streptococcus pyogenes MGAS10270 (serotype M2) (Prokaryotes > Bacteria > Bacilli > Streptococcus)
Derived from the reference map by orthology, which does not show that the pathway is active here.

## Reactions
- Catechol => 2-Hydroxymuconate semialdehyde. Catechol + Oxygen <=> 2-Hydroxymuconate semialdehyde (R00816, EC 1.13.11.2). Catalysed by catechol 2,3-dioxygenase: MGAS10270_Spy1855.
- 2-Hydroxymuconate <=> gamma-Oxalocrotonate (R03966, EC 5.3.2.6). Catalysed by 4-oxalocrotonate tautomerase: MGAS10270_Spy0975.
- Acetoacetyl-CoA => Acetyl-CoA. 2 Acetyl-CoA <=> CoA + Acetoacetyl-CoA (R00238, EC 2.3.1.9). Catalysed by acetyl-CoA C-acetyltransferase: atoB (MGAS10270_Spy1461), MGAS10270_Spy0121, MGAS10270_Spy0433.
- Glutaconyl-1-CoA => Crotonoyl-CoA. Glutaconyl-1-CoA <=> Crotonoyl-CoA + CO2 (R03028, EC 1.3.8.6, 7.2.4.5). Catalysed by carboxybiotin decarboxylase: MGAS10270_Spy1011, oadB (MGAS10270_Spy1017); glutaconyl-CoA/methylmalonyl-CoA decarboxylase subunit gamma: MGAS10270_Spy1010, MGAS10270_Spy1016.
- 3-Sulfocatechol => 2-Hydroxymuconate. 3-Sulfocatechol + Oxygen + H2O <=> 2-Hydroxymuconate + Sulfite (R07795, EC 1.13.11.2). Catalysed by catechol 2,3-dioxygenase: MGAS10270_Spy1855.

The pathway described above: Benzoate degradation - Streptococcus pyogenes MGAS10270 (serotype M2)
KEGG pathway sph00362
Class: Metabolism > Xenobiotics biodegradation and metabolism
